D-Alanine metabolism in Afipia carboxidovorans OM5
Subsystem of KBase model GCF_000218565.1, a genome-scale metabolic model of Afipia carboxidovorans OM5. It holds 3 reactions and 2 genes.
The model file names no subsystems; reactions are grouped by the subsystem or pathway that their identifiers have in BiGG, VMH, KEGG or MetaCyc, so a group may be only a fragment of its pathway.

1. alanine racemase, EC 5.1.1.1
   L-Alanine <-> D-Alanine  (cytosol)
   Genes: OCA5_RS08410
   KEGG R00401

2. D-Alanine:2-oxoglutarate aminotransferase, EC 2.6.1.21
   2-Oxoglutarate + D-Alanine <-> Pyruvate + D-Glutamate  (cytosol)
   Genes: OCA5_RS09715
   KEGG R01148

3. D-AlanineD-Alanine ligase (ADP-forming), EC 6.3.2.4
   ATP + 2 D-Alanine -> ADP + Phosphate + H+ + Ala-Ala  (cytosol)
   KEGG R01150